Carbon fixation in photosynthetic organisms in an organism or community that the file does not name
Subsystem of Model Exported from COBRA Toolbox (ashi198/GSMM_internship), a genome-scale metabolic model of an organism or community that the file does not name. It holds 21 reactions and 21 genes.

1. (S)-malate:NAD+ oxidoreductase (decarboxylating) (R00214)
   NAD+ + (S)-Malate <=> NADH + CO2 + Pyruvate + H+  (unknownCompartment1)
   Genes: WP_017110915.1 or WP_017104634.1
   Note: Included by getKEGGModelForOrganism (using HMMs)

2. ATP:pyruvate,phosphate phosphotransferase (R00206)
   ATP + Orthophosphate + Pyruvate <=> Diphosphate + AMP + Phosphoenolpyruvate  (unknownCompartment1)
   Genes: WP_017106090.1
   Note: Included by getKEGGModelForOrganism (using HMMs)

3. ATP:oxaloacetate carboxy-lyase (transphosphorylating;phosphoenolpyruvate-forming) (R00341)
   ATP + Oxaloacetate <=> ADP + CO2 + Phosphoenolpyruvate  (unknownCompartment1)
   Genes: WP_017109214.1
   Note: Included by getKEGGModelForOrganism (using HMMs)

4. phosphate:oxaloacetate carboxy-lyase (adding phosphate;phosphoenolpyruvate-forming); (R00345)
   Orthophosphate + Oxaloacetate <=> H2O + CO2 + Phosphoenolpyruvate  (unknownCompartment1)
   Genes: WP_198592826.1
   Note: Included by getKEGGModelForOrganism (using HMMs)

5. (S)-Malate:NADP+ oxidoreductase(oxaloacetate-decarboxylating) (R00216)
   NADP+ + (S)-Malate <=> NADPH + CO2 + Pyruvate + H+  (unknownCompartment1)
   Genes: WP_017110915.1
   Note: Included by getKEGGModelForOrganism (using HMMs)

6. L-Alanine:2-oxoglutarate aminotransferase (R00258)
   2-Oxoglutarate + L-Alanine <=> Pyruvate + L-Glutamate  (unknownCompartment1)
   Genes: WP_017110067.1
   Note: Included by getKEGGModelForOrganism (using HMMs)

7. L-Aspartate:2-oxoglutarate aminotransferase (R00355)
   2-Oxoglutarate + L-Aspartate <=> L-Glutamate + Oxaloacetate  (unknownCompartment1)
   Genes: WP_017110067.1 or WP_017108210.1 or WP_065105784.1
   Note: Included by getKEGGModelForOrganism (using HMMs)

8. (S)-malate:NAD+ oxidoreductase (R00342)
   NAD+ + (S)-Malate <=> NADH + Oxaloacetate + H+  (unknownCompartment1)
   Genes: WP_010434414.1
   Note: Included by getKEGGModelForOrganism (using HMMs)

9. D-Fructose-1,6-bisphosphate 1-phosphohydrolase (R00762)
   H2O + D-Fructose 1,6-bisphosphate <=> Orthophosphate + D-Fructose 6-phosphate  (unknownCompartment1)
   Genes: WP_017107754.1 or WP_102300401.1
   Note: Included by getKEGGModelForOrganism (using HMMs)

10. D-Fructose 6-phosphate:D-glyceraldehyde-3-phosphate glycolaldehyde transferase (R01067)
   D-Fructose 6-phosphate + D-Glyceraldehyde 3-phosphate <=> D-Xylulose 5-phosphate + D-Erythrose 4-phosphate  (unknownCompartment1)
   Genes: WP_065111331.1 or WP_102299480.1
   Note: Included by getKEGGModelForOrganism (using HMMs)

11. D-Ribulose-5-phosphate 3-epimerase (R01529)
   D-Ribulose 5-phosphate <=> D-Xylulose 5-phosphate  (unknownCompartment1)
   Genes: WP_029222055.1 or WP_102299217.1
   Note: Included by getKEGGModelForOrganism (using HMMs)

12. sedoheptulose-7-phosphate:D-glyceraldehyde-3-phosphate glycolaldehyde transferase (R01641)
   D-Glyceraldehyde 3-phosphate + Sedoheptulose 7-phosphate <=> D-Ribose 5-phosphate + D-Xylulose 5-phosphate  (unknownCompartment1)
   Genes: WP_065111331.1 or WP_102299480.1
   Note: Included by getKEGGModelForOrganism (using HMMs)

13. D-ribose-5-phosphate aldose-ketose-isomerase (R01056)
   D-Ribose 5-phosphate <=> D-Ribulose 5-phosphate  (unknownCompartment1)
   Genes: WP_009847664.1
   Note: Included by getKEGGModelForOrganism (using HMMs)

14. ATP:D-ribulose-5-phosphate 1-phosphotransferase (R01523)
   ATP + D-Ribulose 5-phosphate <=> ADP + D-Ribulose 1,5-bisphosphate  (unknownCompartment1)
   Genes: WP_004729650.1
   Note: Included by getKEGGModelForOrganism (using HMMs)

15. sedoheptulose 1,7-bisphosphate D-glyceraldehyde-3-phosphate-lyase (R01829)
   Sedoheptulose 1,7-bisphosphate <=> Glycerone phosphate + D-Erythrose 4-phosphate  (unknownCompartment1)
   Genes: WP_102299476.1
   Note: Included by getKEGGModelForOrganism (using HMMs)

16. D-glyceraldehyde-3-phosphate aldose-ketose-isomerase (R01015)
   D-Glyceraldehyde 3-phosphate <=> Glycerone phosphate  (unknownCompartment1)
   Genes: WP_012604968.1
   Note: Included by getKEGGModelForOrganism (using HMMs)

17. D-fructose-1,6-bisphosphate D-glyceraldehyde-3-phosphate-lyase (glycerone-phosphate-forming) (R01068)
   D-Fructose 1,6-bisphosphate <=> Glycerone phosphate + D-Glyceraldehyde 3-phosphate  (unknownCompartment1)
   Genes: WP_102299476.1
   Note: Included by getKEGGModelForOrganism (using HMMs)

18. D-glyceraldehyde-3-phosphate:NAD+ oxidoreductase (phosphorylating) (R01061)
   NAD+ + Orthophosphate + D-Glyceraldehyde 3-phosphate <=> NADH + H+ + 3-Phospho-D-glyceroyl phosphate  (unknownCompartment1)
   Genes: WP_029223576.1
   Note: Included by getKEGGModelForOrganism (using HMMs)

19. D-glyceraldehyde-3-phosphate:NADP+ oxidoreductase (phosphorylating) (R01063)
   NADP+ + Orthophosphate + D-Glyceraldehyde 3-phosphate <=> NADPH + H+ + 3-Phospho-D-glyceroyl phosphate  (unknownCompartment1)
   Genes: WP_029223576.1
   Note: Included by getKEGGModelForOrganism (using HMMs)

20. ATP:3-phospho-D-glycerate 1-phosphotransferase (R01512)
   ATP + 3-Phospho-D-glycerate <=> ADP + 3-Phospho-D-glyceroyl phosphate  (unknownCompartment1)
   Genes: WP_065102942.1
   Note: Included by getKEGGModelForOrganism (using HMMs)

21. Sedoheptulose 1,7-bisphosphate 1-phosphohydrolase (R01845)
   H2O + Sedoheptulose 1,7-bisphosphate <=> Orthophosphate + Sedoheptulose 7-phosphate  (unknownCompartment1)
   Genes: WP_017107754.1 or WP_102300401.1
   Note: Included by getKEGGModelForOrganism (using HMMs)